Lactobacillus casei strain P5 (Tjmoutinho/Lactobacillus): Starch and sucrose metabolism
Organism: Lacticaseibacillus casei
12 reactions and 13 genes.
The model file names no subsystems; reactions are grouped by the subsystem or pathway that their identifiers have in BiGG, VMH, KEGG or MetaCyc, so a group may be only a fragment of its pathway.

reaction | equation | compartment | EC | gene rule | PMID
ATP:alpha-D-glucose-1-phosphate adenylyltransferase | ATP + Glucose-1-phosphate <-> PPi + ADPglucose | cytosol | 2.7.7.27 | 1582__SBML_DOTgSBML_DOT__peg_._1464 and 1582__SBML_DOTgSBML_DOT__peg_._1465 | -
alpha,alpha-Trehalose:orthophosphate beta-D-glucosyltransferase | Phosphate + TRHL <-> D-Glucose + beta-D-Glucose 1-phosphate | cytosol | 2.4.1.64 | 1582__SBML_DOTgSBML_DOT__peg_._2581 | -
Maltose:phosphate 1-beta-D-glucosyltransferase | Phosphate + Maltose <-> D-Glucose + beta-D-Glucose 1-phosphate | cytosol | 2.4.1.8 | 1582__SBML_DOTgSBML_DOT__peg_._2581 | -
alpha,alpha-Trehalose-6-phosphate phosphoglucohydrolase | H2O + Trehalose 6-phosphate <-> D-Glucose + D-glucose-6-phosphate | cytosol | 3.2.1.122, 3.2.1.93 | 1582__SBML_DOTgSBML_DOT__peg_._1178 | -
Maltodextrin glucosidase (maltotriose) | H2O + Amylotriose <-> D-Glucose + Maltose | cytosol | 2.4.1.8, 3.2.1.20 | 1582__SBML_DOTgSBML_DOT__peg_._1107 or 1582__SBML_DOTgSBML_DOT__peg_._3094 | -
alpha,alpha-Trehalose glucohydrolase | H2O + TRHL <-> 2 D-Glucose | cytosol | 3.2.1.28 | 1582__SBML_DOTgSBML_DOT__peg_._1755 | -
maltose glucohydrolase | H2O + Maltose -> 2 D-Glucose | cytosol | 3.2.1.20 | (1582__SBML_DOTgSBML_DOT__peg_._1107 or 1582__SBML_DOTgSBML_DOT__peg_._3094) or 1582__SBML_DOTgSBML_DOT__peg_._1089 | -
beta-D-Glucose 1-phosphate 1,6-phosphomutase | beta-D-Glucose 1-phosphate <-> beta-D-Glucose 6-phosphate | cytosol | 5.4.2.6 | 1582__SBML_DOTgSBML_DOT__peg_._2580 or 1582__SBML_DOTgSBML_DOT__peg_._2580 | -
cellobiose glucohydrolase | H2O + CELB -> 2 beta-D-Glucose | cytosol | 3.2.1.21 | 1582__SBML_DOTgSBML_DOT__peg_._1262 | -
3-phospho-D-glyceroyl-phosphate:alpha-D-glucose-1-phosphate 6-phosphotransferase | H+ + Glucose-1-phosphate + 1,3-Bisphospho-D-glycerate <-> 3-Phosphoglycerate + alpha-D-glucose-1,6-biphosphate | cytosol | 2.7.1.106 | 1582__SBML_DOTgSBML_DOT__peg_._308 | -
Maltose-6'-phosphate 6-phosphoglucohydrolase | H2O + maltose-6-phosphate -> D-Glucose + D-glucose-6-phosphate | cytosol | 3.2.1.122 | 1582__SBML_DOTgSBML_DOT__peg_._2457 or 1582__SBML_DOTgSBML_DOT__peg_._948 | -
cellobiose glucohydrolase | H2O + CELB -> 2 D-Glucose | cytosol | 3.2.1.21, 3.2.1.74 | 1582__SBML_DOTgSBML_DOT__peg_._1262 | -